One subsystem of Path2Models BMID000000142186, a genome-scale metabolic model of Geobacillus sp. GHH01: 9 reactions and 11 genes.
The model assigns no subsystems; reactions are grouped by the KEGG pathway of their KEGG reaction, so a group may be only a fragment of its pathway. Arrows are two-way because the pipeline did not curate directions.

1. Hydrogen selenide:NADP+ oxidoreductase, EC 1.8.1.2, 1.8.1.9
   2 H(+) + 3 H2O + 3 NADP(+) + hydrogen selenide ⇌ 5 H(+) + selenous acid + 3 NADPH  (intracellular)
   Genes: GHH_c23230 or GHH_c30320 or GHH_c31420

2. L-selenocysteine selenide-lyase (L-alanine-forming), EC 4.4.1.16
   H(+) + L-alanine zwitterion + an oxidized electron acceptor + hydrogen selenide ⇌ AH2 + L-selenocysteine zwitterion  (intracellular)
   Genes: GHH_c30670

3. ATP:selenate adenylyltransferase, EC 2.7.7.4
   2 H(+) + selenic acid + ATP ⇌ 2 H(+) + diphosphate(3-) + adenosine 5'-phosphoselenate  (intracellular)
   Genes: GHH_c04310

4. Selenomethionine:tRNAMet ligase (AMP-forming), EC 6.1.1.10
   diphosphate(3-) + AMP + Sem-tRNA(Met) ⇌ L-selenomethionine + ATP + tRNA(Met)  (intracellular)
   Genes: GHH_c00400

5. Selenomethionine methanethiol-lyase (deaminating), EC 4.4.1.1, 4.4.1.11
   NH4(+) + 2-oxobutanoate + methylselenol ⇌ L-selenomethionine + H2O  (intracellular)
   Genes: GHH_c13490

6. 5-methyltetrahydropteroyltri-L-glutamate:L-selenohomocysteine Se-methyltransferase, EC 2.1.1.13, 2.1.1.14
   5 H(+) + L-selenomethionine + tetrahydropteroyltri-L-glutamate(4-) ⇌ 5 H(+) + selenohomocysteine + 5-methyltetrahydropteroyltri-L-glutamate(4-)  (intracellular)
   Genes: GHH_c06650

7. Selenocystathionine L-homocysteine-lyase (deaminating), EC 4.4.1.8
   2 H(+) + NH4(+) + pyruvate + selenohomocysteine ⇌ 2 H(+) + L-selenocystathionine + H2O  (intracellular)
   Genes: GHH_c08100 or GHH_c26140 or GHH_c30130

8. Se-methyl-L-selenocysteine methaneselenol-lyase (deaminating; pyruvate-forming), EC 4.4.1.16
   H2O + Se-methyl-L-selenocysteine zwitterion ⇌ NH4(+) + pyruvate + methylselenol  (intracellular)
   Genes: GHH_c30670

9. methaneselenol:NADP+ oxidoreductase, EC 1.8.1.9
   2 H2O + 2 NADP(+) + methylselenol ⇌ 2 H(+) + Methylselenic acid + 2 NADPH  (intracellular)
   Genes: GHH_c23230 or GHH_c30320 or GHH_c31420

Subsystem: Selenocompound metabolism